One subsystem of AGORA2 Staphylococcus aureus M1223, a genome-scale metabolic model of Staphylococcus aureus M1223, version 2.01: 191 reactions and 149 genes (part 2 of 2).

89. Glycyl-L-proline transport via ABC system
   ATP [cytosol] + Glycylproline [extracellular space] + H2O [cytosol] → ADP [cytosol] + Glycylproline [cytosol] + H+ [cytosol] + phosphate [cytosol]
   Genes: (WWA_RS11490 or WWA_RS11470) or (WWA_RS11460 or WWA_RS11500) or (WWA_RS11485 or WWA_RS11465) or WWA_RS05725 or (WWA_RS07970 or WWA_RS11475 or WWA_RS11480)

90. Glycyl-L-tyrosine transport via ABC system
   ATP [cytosol] + Glycyl-L-tyrosine [extracellular space] + H2O [cytosol] → ADP [cytosol] + Glycyl-L-tyrosine [cytosol] + H+ [cytosol] + phosphate [cytosol]
   Genes: (WWA_RS11470 or WWA_RS11490) or (WWA_RS11500 or WWA_RS11460) or (WWA_RS11465 or WWA_RS11485) or WWA_RS05725 or (WWA_RS11480 or WWA_RS11475 or WWA_RS07970)

91. Glycine Reversible Transport via Proton Symport
   Glycine [extracellular space] + H+ [extracellular space] ⇌ Glycine [cytosol] + H+ [cytosol]
   Genes: 1169268.3.2310_7.peg or 1169268.3.275_7.peg

92. H2O Transport via Diffusion
   H2O [extracellular space] ⇌ H2O [cytosol]

93. h2s transport (diffusion)
   Hydrogen sulfide [extracellular space] ⇌ Hydrogen sulfide [cytosol]

94. Heme transport via ABC system, EC 3.6.3.41
   ATP [cytosol] + H2O [cytosol] + Protoheme [extracellular space] → ADP [cytosol] + H+ [cytosol] + Protoheme [cytosol] + phosphate [cytosol]
   Genes: (WWA_RS07395 or WWA_RS04290 or WWA_RS11720) and WWA_RS04280 and WWA_RS04285

95. Mercury (Hg+2) ABC transporter
   ATP [cytosol] + H2O [cytosol] + Hg2+ [cytosol] → ADP [cytosol] + H+ [cytosol] + Hg2+ [extracellular space] + phosphate [cytosol]
   Genes: WWA_RS06180

96. Transport of L-Histidine by Y+ Transporter
   L-histidine [cytosol] ⇌ L-histidine [extracellular space]
   Genes: 1169268.3.152_16.peg

97. Hydroxymethylpyrimidine transport via ABC
   4-Amino-5-hydroxymethyl-2-methylpyrimidine [extracellular space] + ATP [cytosol] + H2O [cytosol] → 4-Amino-5-hydroxymethyl-2-methylpyrimidine [cytosol] + ADP [cytosol] + H+ [cytosol] + phosphate [cytosol]
   Genes: 1169268.3.1555_29.peg

98. L-isoleucine reversible transport via proton symport
   H+ [extracellular space] + L-isoleucine [extracellular space] ⇌ H+ [cytosol] + L-isoleucine [cytosol]
   Genes: WWA_RS08310 or WWA_RS13950 or WWA_RS07745

99. Transport of L-Isoleucine  via Sodium Symport
   L-isoleucine [extracellular space] + Sodium [extracellular space] → L-isoleucine [cytosol] + Sodium [cytosol]
   Genes: 1169268.3.720_27.peg or 1169268.3.832_27.peg

100. Inosine Transport in via Proton Symport, Reversible
   H+ [extracellular space] + Inosine [extracellular space] ⇌ H+ [cytosol] + Inosine [cytosol]
   Genes: WWA_RS09505

101. Lactose transport via PEP:Pyr PTS, EC 2.8.3.1
   Lactose [extracellular space] + Phosphoenolpyruvate [cytosol] → Lactose 6-phosphate [cytosol] + Pyruvate [cytosol]
   Genes: WWA_RS04375 or WWA_RS04380 or WWA_RS04375

102. L-leucine reversible transport via proton symport
   H+ [extracellular space] + L-leucine [extracellular space] ⇌ H+ [cytosol] + L-leucine [cytosol]
   Genes: WWA_RS07745 or WWA_RS08310 or WWA_RS13950

103. Transport of L-Leucine via Sodium Symport
   L-leucine [extracellular space] + Sodium [extracellular space] → L-leucine [cytosol] + Sodium [cytosol]
   Genes: 1169268.3.720_27.peg or 1169268.3.832_27.peg

104. L-lysine transport out via proton antiport (cytoplasm to extracellular)
   H+ [extracellular space] + L-lysine [cytosol] → H+ [cytosol] + L-lysine [extracellular space]
   Genes: WWA_RS10920

105. L-Lactate Reversible Transport via Proton Symport
   H+ [extracellular space] + L-lactate [extracellular space] ⇌ H+ [cytosol] + L-lactate [cytosol]
   Genes: WWA_RS07370 or WWA_RS05235

106. na1[c]/malate symporter
   L-malate [extracellular space] + Sodium [extracellular space] ⇌ L-malate [cytosol] + Sodium [cytosol]
   Genes: WWA_RS06835

107. L-malate reversible transport via proton symport
   H+ [extracellular space] + L-malate [extracellular space] ⇌ H+ [cytosol] + L-malate [cytosol]
   Genes: WWA_RS06835

108. maltohexaose transport via ABC system
   ATP [cytosol] + H2O [cytosol] + Maltohexaose [extracellular space] → ADP [cytosol] + H+ [cytosol] + Maltohexaose [cytosol] + phosphate [cytosol]
   Genes: WWA_RS07860 or WWA_RS07865 or WWA_RS07850 or WWA_RS07855

109. Maltotriose transport via ABC system, EC 3.6.3
   ATP [cytosol] + H2O [cytosol] + maltotriose [extracellular space] → ADP [cytosol] + H+ [cytosol] + maltotriose [cytosol] + phosphate [cytosol]
   Genes: WWA_RS07860 and WWA_RS07850 and WWA_RS07855 and WWA_RS07865

110. maltose transport via ABC system, EC 3.6.3.19
   ATP [cytosol] + H2O [cytosol] + Maltose [extracellular space] → ADP [cytosol] + H+ [cytosol] + Maltose [cytosol] + phosphate [cytosol]
   Genes: WWA_RS07850 or WWA_RS07850 or (WWA_RS07865 and WWA_RS07860 and WWA_RS07855)

111. maltose transport via PEP:Pyr PTS
   Maltose [extracellular space] + Phosphoenolpyruvate [cytosol] → Maltose 6-phosphate [cytosol] + Pyruvate [cytosol]
   Genes: WWA_RS11945 and WWA_RS07995 and unknown gene and WWA_RS07995

112. Mannose-6-phosphate transport via phosphate antiport
   D-Mannose 6-phosphate [extracellular space] + 2 phosphate [cytosol] → D-Mannose 6-phosphate [cytosol] + 2 phosphate [extracellular space]
   Genes: WWA_RS07890

113. mannose transport via ABC transporter
   ATP [cytosol] + H2O [cytosol] + D-Mannose [extracellular space] → ADP [cytosol] + H+ [cytosol] + D-Mannose [cytosol] + phosphate [cytosol]

114. D-mannose transport via PEP:Pyr PTS
   D-Mannose [extracellular space] + Phosphoenolpyruvate [cytosol] → D-Mannose 6-phosphate [cytosol] + Pyruvate [cytosol]
   Genes: unknown gene and WWA_RS06575 and WWA_RS11945 and WWA_RS06575 and WWA_RS06575

115. L-methionyl-L-alanine transport via ABC system
   ATP [cytosol] + H2O [cytosol] + L-methionyl-L-alanine [extracellular space] → ADP [cytosol] + H+ [cytosol] + L-methionyl-L-alanine [cytosol] + phosphate [cytosol]
   Genes: (WWA_RS11490 or WWA_RS11470) or (WWA_RS11500 or WWA_RS11460) or (WWA_RS11465 or WWA_RS11485) or WWA_RS05725 or (WWA_RS11480 or WWA_RS07970 or WWA_RS11475)

116. D-methionine transport via ABC system
   ATP [cytosol] + H2O [cytosol] + D-Methionine [extracellular space] → ADP [cytosol] + H+ [cytosol] + D-Methionine [cytosol] + phosphate [cytosol]
   Genes: (WWA_RS10985 or WWA_RS09145) and (WWA_RS10990 or WWA_RS09150) and unknown gene

117. L-methionine S-oxide transport via ABC system
   ATP [cytosol] + H2O [cytosol] + L-Methionine Sulfoxide [extracellular space] → ADP [cytosol] + H+ [cytosol] + L-Methionine Sulfoxide [cytosol] + phosphate [cytosol]
   Genes: (WWA_RS10990 or WWA_RS09150) and unknown gene and (WWA_RS10985 or WWA_RS09145)

118. L-methionine R-oxide transport via ABC system
   ATP [cytosol] + H2O [cytosol] + L-methionine-R-sulfoxide [extracellular space] → ADP [cytosol] + H+ [cytosol] + L-methionine-R-sulfoxide [cytosol] + phosphate [cytosol]
   Genes: unknown gene and (WWA_RS10990 or WWA_RS09150) and (WWA_RS09145 or WWA_RS10985)

119. L-methionine transport via ABC system
   ATP [cytosol] + H2O [cytosol] + L-methionine [extracellular space] → ADP [cytosol] + H+ [cytosol] + L-methionine [cytosol] + phosphate [cytosol]
   Genes: 1169268.3.1006_23.peg or 1169268.3.1008_25.peg or 1169268.3.1367_23.peg or 1169268.3.1369_25.peg or 1169268.3.516_28.peg or 1169268.3.517_27.peg or 1169268.3.518_26.peg

120. L-methionine reversible transport via proton symport
   H+ [extracellular space] + L-methionine [extracellular space] ⇌ H+ [cytosol] + L-methionine [cytosol]
   Genes: 1169268.3.162.peg

121. Menaquinone Secretion/ Uptake (Menaquinone 8)
   Menaquinone 8 [cytosol] ⇌ Menaquinone 8 [extracellular space]

122. mannitol transport via PEP:Pyr PTS
   D-Mannitol [extracellular space] + Phosphoenolpyruvate [cytosol] → D-Mannitol 1-phosphate [cytosol] + Pyruvate [cytosol]
   Genes: WWA_RS11945 and WWA_RS18035 and WWA_RS18025 and unknown gene and WWA_RS18025

123. manganese transport via ABC system, EC 3.6.3.35
   ATP [cytosol] + H2O [cytosol] + Mn2+ [extracellular space] → ADP [cytosol] + H+ [cytosol] + Mn2+ [cytosol] + phosphate [cytosol]
   Genes: WWA_RS10090 and WWA_RS10085 and unknown gene and WWA_RS10080

124. manganese transport in via proton symport
   H+ [extracellular space] + Mn2+ [extracellular space] → H+ [cytosol] + Mn2+ [cytosol]
   Genes: WWA_RS12050

125. Menaquinone 7 secretion
   Menaquinone 7 [cytosol] → Menaquinone 7 [extracellular space]

126. Nicotinic acid transport by proton symport reversible
   H+ [cytosol] + Nicotinate [cytosol] ⇌ H+ [extracellular space] + Nicotinate [extracellular space]

127. sodium transport out via proton antiport
   H+ [extracellular space] + Sodium [cytosol] → H+ [cytosol] + Sodium [extracellular space]
   Genes: (WWA_RS11565 or WWA_RS10075 or WWA_RS05590) or (WWA_RS04900 and (WWA_RS11565 or WWA_RS10075 or WWA_RS05590))

128. Nicotinamide transport by proton symport reversible
   H+ [cytosol] + Nicotinamide [cytosol] ⇌ H+ [extracellular space] + Nicotinamide [extracellular space]

129. Transport of Ammonium ion, EC 3.2.1.18
   Ammonium [extracellular space] ⇌ Ammonium [cytosol]

130. nickel transport via ABC system, EC 3.6.3.24
   ATP [cytosol] + H2O [cytosol] + nickel [extracellular space] → ADP [cytosol] + H+ [cytosol] + nickel [cytosol] + phosphate [cytosol]
   Genes: WWA_RS06850

131. nitrate transport in via proton symport
   H+ [extracellular space] + Nitrate [extracellular space] → H+ [cytosol] + Nitrate [cytosol]
   Genes: WWA_RS05335

132. nitrate transport in via nitrite antiport
   Nitrite [cytosol] + Nitrate [extracellular space] → Nitrite [extracellular space] + Nitrate [cytosol]
   Genes: 1169268.3.224_9.peg

133. O2 transport in via diffusion
   O2 [extracellular space] → O2 [cytosol]

134. Lead (Pb+2) ABC transporter
   ATP [cytosol] + H2O [cytosol] + Lead [cytosol] → ADP [cytosol] + H+ [cytosol] + Lead [extracellular space] + phosphate [cytosol]
   Genes: WWA_RS06180

135. pimelate transport via diffusion, reversible
   Pimelate [extracellular space] ⇌ Pimelate [cytosol]

136. phosphate transport via ABC system, EC 3.6.3.27
   ATP [cytosol] + H2O [cytosol] + phosphate [extracellular space] → ADP [cytosol] + H+ [cytosol] + 2 phosphate [cytosol]
   Genes: WWA_RS13850 and WWA_RS13855 and WWA_RS13840 and WWA_RS13845

137. PIt6b irreversible
   H+ [extracellular space] + phosphate [extracellular space] → H+ [cytosol] + phosphate [cytosol]
   Genes: WWA_RS10240

138. PIt7ir
   3 Sodium [extracellular space] + phosphate [extracellular space] → 3 Sodium [cytosol] + phosphate [cytosol]
   Genes: WWA_RS07345

139. Pantothenate sodium symporter
   Sodium [extracellular space] + (R)-Pantothenate [extracellular space] → Sodium [cytosol] + (R)-Pantothenate [cytosol]
   Genes: 1169268.3.2519_1.peg

140. Diphosphate export via proton symport
   H+ [cytosol] + Diphosphate [cytosol] → H+ [extracellular space] + Diphosphate [extracellular space]
   Genes: WWA_RS10240

141. Transport of Proline via Pat4
   L-proline [extracellular space] ⇌ L-proline [cytosol]
   Genes: WWA_RS09760

142. L proline transport in via proton symport
   H+ [extracellular space] + L-proline [extracellular space] → H+ [cytosol] + L-proline [cytosol]
   Genes: WWA_RS09760

143. Na+/Proline-L Symporter
   Sodium [extracellular space] + L-proline [extracellular space] → Sodium [cytosol] + L-proline [cytosol]
   Genes: WWA_RS16805

144. Putrescine-ABC transport, EC 3.6.3.31
   ATP [cytosol] + H2O [cytosol] + Putrescine [extracellular space] → ADP [cytosol] + H+ [cytosol] + phosphate [cytosol] + Putrescine [cytosol]
   Genes: WWA_RS12020 and WWA_RS12025 and WWA_RS12030 and unknown gene and WWA_RS12035 and unknown genes

145. riboflavin transport in via proton symport reversible
   H+ [extracellular space] + Riboflavin [extracellular space] ⇌ H+ [cytosol] + Riboflavin [cytosol]
   Genes: WWA_RS14320

146. salicin transport via PEP:Pyr PTS
   Phosphoenolpyruvate [cytosol] + Salicin [extracellular space] → Pyruvate [cytosol] + Salicin 6-phosphate [cytosol]
   Genes: unknown genes and WWA_RS11945

147. D sorbitol transport via PEPPyr PTS
   Phosphoenolpyruvate [cytosol] + D-glucitol [extracellular space] → Pyruvate [cytosol] + D-Sorbitol 6-phosphate [cytosol]
   Genes: unknown genes and WWA_RS11945

148. L-serine reversible transport via proton symport
   H+ [extracellular space] + L-serine [extracellular space] ⇌ H+ [cytosol] + L-serine [cytosol]
   Genes: WWA_RS05585 or WWA_RS15595

149. Siroheme transport via ABC system
   ATP [cytosol] + H2O [cytosol] + Siroheme [extracellular space] → ADP [cytosol] + H+ [cytosol] + phosphate [cytosol] + Siroheme [cytosol]

150. sulfate transport in via proton symport
   H+ [extracellular space] + sulfate [extracellular space] ⇌ H+ [cytosol] + sulfate [cytosol]

151. spermidine transport via ABC system, EC 3.6.3.31
   ATP [cytosol] + H2O [cytosol] + Spermidine [extracellular space] → ADP [cytosol] + H+ [cytosol] + phosphate [cytosol] + Spermidine [cytosol]
   Genes: WWA_RS12030 and unknown gene and WWA_RS12025 and WWA_RS12020 and unknown genes and WWA_RS12035

152. succinate transport via proton symport
   H+ [extracellular space] + Succinate [extracellular space] ⇌ H+ [cytosol] + Succinate [cytosol]

153. sucrose transport via PEP:Pyr PTS, EC 2.7.1.69
   Phosphoenolpyruvate [cytosol] + Sucrose [extracellular space] → Pyruvate [cytosol] + Sucrose 6-phosphate [cytosol]
   Genes: unknown gene and WWA_RS05290 and WWA_RS11945 and WWA_RS05290

154. Thymidine Transport in via Proton Symport Reversible
   H+ [extracellular space] + Thymidine [extracellular space] ⇌ H+ [cytosol] + Thymidine [cytosol]
   Genes: WWA_RS09505

155. Thymidine Transport in via Sodium Symport
   Sodium [extracellular space] + Thymidine [extracellular space] → Sodium [cytosol] + Thymidine [cytosol]
   Genes: WWA_RS08345

156. thiamine transport via ABC system
   ATP [cytosol] + H2O [cytosol] + Thiamin [extracellular space] → ADP [cytosol] + H+ [cytosol] + phosphate [cytosol] + Thiamin [cytosol]

157. Thiamine Transprot (Passive - Red Blood Cell)
   Thiamin [extracellular space] ⇌ Thiamin [cytosol]

158. Trimethylamine N-oxide transport via proton symport, reversible
   H+ [extracellular space] + Trimethylamine N-oxide [extracellular space] ⇌ H+ [cytosol] + Trimethylamine N-oxide [cytosol]

159. Trimethylamine transport via proton symport, reversible
   H+ [extracellular space] + trimethylamine [extracellular space] ⇌ H+ [cytosol] + trimethylamine [cytosol]

160. trehalose transport via PEP:Pyr PTS, EC 2.7.1.69
   Phosphoenolpyruvate [cytosol] + Trehalose [extracellular space] → Pyruvate [cytosol] + alpha,alpha-Trehalose 6-phosphate [cytosol]
   Genes: WWA_RS11945 and WWA_RS09205 and WWA_RS09205 and unknown gene

161. uracil transport in via proton symport
   H+ [extracellular space] + uracil [extracellular space] → H+ [cytosol] + uracil [cytosol]
   Genes: WWA_RS12795

162. Urea Transport via Facilitate Diffusion
   Urea [extracellular space] ⇌ Urea [cytosol]
   Genes: WWA_RS04835

163. Uridine Transport in via Proton Symport Reversible
   H+ [extracellular space] + Uridine [extracellular space] ⇌ H+ [cytosol] + Uridine [cytosol]
   Genes: WWA_RS09505

164. Uridine Transport in via Sodium Symport
   Sodium [extracellular space] + Uridine [extracellular space] → Sodium [cytosol] + Uridine [cytosol]
   Genes: WWA_RS08345

165. L-valine reversible transport via proton symport
   H+ [extracellular space] + L-valine [extracellular space] ⇌ H+ [cytosol] + L-valine [cytosol]
   Genes: WWA_RS07745 or WWA_RS08310 or WWA_RS13950

166. L-Valine Transport in via Sodium Symport
   Sodium [extracellular space] + L-valine [extracellular space] → Sodium [cytosol] + L-valine [cytosol]
   Genes: 1169268.3.720_27.peg or 1169268.3.832_27.peg

167. xanthine transport in via proton symport
   H+ [extracellular space] + Xanthine [extracellular space] → H+ [cytosol] + Xanthine [cytosol]
   Genes: 1169268.3.930.peg

168. zinc transport via ABC system, EC 3.6.3.5
   ATP [cytosol] + H2O [cytosol] + Zinc [extracellular space] → ADP [cytosol] + H+ [cytosol] + phosphate [cytosol] + Zinc [cytosol]
   Genes: unknown gene and WWA_RS14960 and WWA_RS14965

169. Major Facilitator (Mfs) Tcdb:2.A.18.6.3
   L-glutamate [extracellular space] + Sodium [extracellular space] → L-glutamate [cytosol] + Sodium [cytosol]
   Genes: WWA_RS05120

170. Free Diffusion
   formaldehyde [extracellular space] ⇌ formaldehyde [cytosol]

171. Major Facilitator(MFS) TCDB:2.A.1.14.6
   Chloride [extracellular space] ⇌ Chloride [cytosol]

172. 7-Aminoclonazepam transport, reversible, hypothetical reaction
   7-Aminoclonazepam [extracellular space] ⇌ 7-Aminoclonazepam [cytosol]

173. 7-Amino Nitrozepam transport, reversible, hypothetical reaction
   7-Amino Nitrozepam [extracellular space] ⇌ 7-Amino Nitrozepam [cytosol]

174. Chloramphenicol transport, reversible, hypothetical reaction
   Chloramphenicol [extracellular space] ⇌ Chloramphenicol [cytosol]

175. Clonazepam transport, reversible, hypothetical reaction
   Clonazepam [extracellular space] ⇌ Clonazepam [cytosol]

176. Nitrosochloramphenicol transport, reversible, hypothetical reaction
   Nitrosochloramphenicol [extracellular space] ⇌ Nitrosochloramphenicol [cytosol]

177. Nitrazepam transport, reversible, hypothetical reaction
   Nitrazepam, Benzalin, Neozepam [extracellular space] ⇌ Nitrazepam, Benzalin, Neozepam [cytosol]

178. Adenosylcobalamin transport via ABC system
   Adenosylcobalamin [extracellular space] + ATP [cytosol] + H2O [cytosol] → Adenosylcobalamin [cytosol] + ADP [cytosol] + H+ [cytosol] + phosphate [cytosol]
   Genes: 1169268.3.1165_55.peg or 1169268.3.12_55.peg

179. Release of B12 by SIMPle Diffusion
   Adenosylcobalamin [cytosol] → Adenosylcobalamin [extracellular space]

180. Cob(1)alamin transport via ABC system, EC 3.6.3.33
   ATP [cytosol] + Cob(I)alamin [extracellular space] + H2O [cytosol] → ADP [cytosol] + Cob(I)alamin [cytosol] + H+ [cytosol] + phosphate [cytosol]

181. Cobalamin secretion
   Cob(I)alamin [cytosol] → Cob(I)alamin [extracellular space]

182. Copper transport via ABC system, EC 3.6.3.4
   ATP [cytosol] + Cu2+ [extracellular space] + H2O [cytosol] → ADP [cytosol] + Cu2+ [cytosol] + H+ [cytosol] + phosphate [cytosol]
   Genes: WWA_RS06180

183. Copper export via ATPase, EC 3.6.3, 3.6.3.4
   ATP [cytosol] + Cu2+ [cytosol] + H2O [cytosol] → ADP [cytosol] + Cu2+ [extracellular space] + H+ [cytosol] + phosphate [cytosol]
   Genes: WWA_RS06180

184. H+/K+ Gastric/Non-Gastric P-ATPase And ABC ATPase, EC 3.6.3.10, 3.6.3.12
   ATP [cytosol] + H2O [cytosol] + potassium [extracellular space] → ADP [cytosol] + H+ [extracellular space] + potassium [cytosol] + phosphate [cytosol]
   Genes: WWA_RS17650 or WWA_RS17655 or WWA_RS17645

185. potassium transport via uniport reversible (facilitated diffusion)
   potassium [extracellular space] ⇌ potassium [cytosol]

186. potassium proton antiporter irreversible
   H+ [extracellular space] + potassium [cytosol] → H+ [cytosol] + potassium [extracellular space]
   Genes: WWA_RS11965

187. ammonium transport out via K+ antiport
   potassium [cytosol] + Ammonium [extracellular space] → potassium [extracellular space] + Ammonium [cytosol]
   Genes: WWA_RS17465

188. magnesium transport via ABC system, EC 3.6.3.2
   ATP [cytosol] + H2O [cytosol] + magnesium [extracellular space] → ADP [cytosol] + H+ [cytosol] + magnesium [cytosol] + phosphate [cytosol]

189. magnesium transport in/out via permease (no H+)
   magnesium [cytosol] ⇌ magnesium [extracellular space]
   Genes: WWA_RS05285 or WWA_RS05130

190. D-ribose transport out via ABC system
   ATP [cytosol] + H2O [cytosol] + D-ribose [cytosol] → ADP [cytosol] + H+ [cytosol] + phosphate [cytosol] + D-ribose [extracellular space]
   Genes: WWA_RS08130 and unknown genes

191. D-ribose transport via ABC system, EC 3.6.3.17
   ATP [cytosol] + H2O [cytosol] + D-ribose [extracellular space] → ADP [cytosol] + H+ [cytosol] + phosphate [cytosol] + D-ribose [cytosol]
   Genes: unknown genes and WWA_RS08130 and unknown gene) or WWA_RS08135

Subsystem: Transport, extracellular